AGORA2 Ruminococcus bicirculans ERR2221172: Vitamin B6 metabolism
Organism: Ruminococcus bicirculans ERR2221172
7 reactions and 4 genes.

1. Erythrose 4-phosphate dehydrogenase (E4PD), EC 1.2.1.72
   D-Erythrose 4-phosphate + H2O + NAD+ <-> 4-Phospho-D-erythronate + 2 H+ + NADH  (cytosol)
   Genes: ERR2221172.contigs.RAST.CDS.2187

2. Pyridoxine biosynthesis glutamine amidotransferase (PLPS), EC 2.4.2.-
   Glyceraldehyde 3-phosphate + L-glutamine + D-ribulose 5-phosphate(2-) -> L-glutamate + 3 H2O + H+ + phosphate + Pyridoxal 5-phosphate  (cytosol)

3. O-Phospho-4-hydroxy-L-threonine:2-oxoglutarate aminotransferase (OHPBAT), EC 2.6.1.52
   L-glutamate + 2-Oxo-3-hydroxy-4-phosphobutanoate <-> 2-Oxoglutarate + O-Phospho-4-hydroxy-L-threonine  (cytosol)
   Genes: ERR2221172.contigs.RAST.CDS.388

4. 4-Hydroxy-L-threonine synthase (4HTHRS), EC 4.2.3.1
   H2O + O-Phospho-4-hydroxy-L-threonine -> 4-Hydroxy-L-threonine + phosphate  (cytosol)
   Genes: ERR2221172.contigs.RAST.CDS.1432

5. Pyridoxamine Kinase (PYDAMK), EC 2.7.1.35
   ATP + Pyridoxamine -> ADP + H+ + Pyridoxamine 5-phosphate  (cytosol)
   Genes: ERR2221172.contigs.RAST.CDS.180

6. Pyridoxal Kinase (PYDXK), EC 2.7.1.35
   ATP + Pyridoxal -> ADP + H+ + Pyridoxal 5-phosphate  (cytosol)
   Genes: ERR2221172.contigs.RAST.CDS.180

7. Pyridoxine Kinase (PYDXNK), EC 2.7.1.35
   ATP + Pyridoxine -> ADP + H+ + Pyridoxine 5-phosphate  (cytosol)
   Genes: ERR2221172.contigs.RAST.CDS.180

Genes: ERR2221172.contigs.RAST.CDS.1432, ERR2221172.contigs.RAST.CDS.2187, ERR2221172.contigs.RAST.CDS.388, ERR2221172.contigs.RAST.CDS.180